# Cardiolipin Biosynthesis CL(22:5(4Z,7Z,10Z,13Z,16Z)/16:1(9Z)/18:4(6Z,9Z,12Z,15Z)/16:1(9Z)) (SMP0236832)

Organism: Homo sapiens
Category: Metabolite Pathway / Metabolic

## Summary
Cardiolipin (CL) is an important component of the inner mitochondrial membrane where it constitutes about 20% of the total lipid composition. It is essential for the optimal function of numerous enzymes that are involved in mitochondrial energy metabolism (Wikipedia). Cardiolipin biosynthesis occurs mainly in the mitochondria, but there also exists an alternative synthesis route for CDP-diacylglycerol that takes place in the endoplasmic reticulum. This second route may supplement this pathway. All membrane-localized enzymes are coloured dark green in the image. First, dihydroxyacetone phosphate (or glycerone phosphate) from glycolysis is used by the cytosolic enzyme glycerol-3-phosphate dehydrogenase [NAD(+)] to synthesize sn-glycerol 3-phosphate. Second, the mitochondrial outer membrane enzyme glycerol-3-phosphate acyltransferase esterifies an acyl-group to the sn-1 position of sn-glycerol 3-phosphate to form 1-acyl-sn-glycerol 3-phosphate (lysophosphatidic acid or LPA). Third, the enzyme 1-acyl-sn-glycerol-3-phosphate acyltransferase converts LPA into phosphatidic acid (PA or 1,2-diacyl-sn-glycerol 3-phosphate) by esterifying an acyl-group to the sn-2 position of the glycerol backbone. PA is then transferred to the inner mitochondrial membrane to continue cardiolipin synthesis. Fourth, magnesium-dependent phosphatidate cytidylyltransferase catalyzes the conversion of PA into CDP-diacylglycerol. Fifth, CDP-diacylglycerol--glycerol-3-phosphate 3-phosphatidyltransferase synthesizes phosphatidylglycerophosphate (PGP). Sixth, phosphatidylglycerophosphatase and protein-tyrosine phosphatase dephosphorylates PGP to form phosphatidylglycerol (PG). Last, cardiolipin synthase catalyzes the synthesis of cardiolipin by transferring a phosphatidyl group from a second CDP-diacylglycerol to PG. It requires a divalent metal cation cofactor.

## Reactions among these elements
1. Dihydroxyacetone phosphate + NADH => Glycerol 3-phosphate + NAD; catalyst: Glycerol-3-phosphate dehydrogenase [NAD(+)], cytoplasmic (GPD1)
2. Osbondoyl-CoA + Glycerol 3-phosphate => Coenzyme A + LysoPA(22:5(4Z,7Z,10Z,13Z,16Z)/0:0); catalyst: Glycerol-3-phosphate acyltransferase (GPAM)
3. LysoPA(22:5(4Z,7Z,10Z,13Z,16Z)/0:0) + Palmitoleyl-CoA => PA(22:5(4Z,7Z,10Z,13Z,16Z)/16:1(9Z)) + Coenzyme A; catalyst: 1-Acyl-sn-glycerol-3-phosphate acyltransferase epsilon (AGPAT5)
4. Cytidine triphosphate + PA(22:5(4Z,7Z,10Z,13Z,16Z)/16:1(9Z)) => Pyrophosphate + CDP-DG(22:5(4Z,7Z,10Z,13Z,16Z)/16:1(9Z)); catalyst: Phosphatidate cytidylyltransferase 2 (CDS2)
5. CDP-DG(22:5(4Z,7Z,10Z,13Z,16Z)/16:1(9Z)) + Glycerol 3-phosphate => PGP(22:5(4Z,7Z,10Z,13Z,16Z)/16:1(9Z)) + Cytidine monophosphate; catalyst: CDP-diacylglycerol--glycerol-3-phosphate 3-phosphatidyltransferase, mitochondrial (PGS1)

## Proteins
Glycerol-3-phosphate dehydrogenase [NAD(+)], cytoplasmic (GPD1, P21695); 1-Acyl-sn-glycerol-3-phosphate acyltransferase epsilon (AGPAT5, Q9NUQ2); Phosphatidate cytidylyltransferase 2 (CDS2, O95674); CDP-diacylglycerol--glycerol-3-phosphate 3-phosphatidyltransferase, mitochondrial (PGS1, Q32NB8); Phosphatidylglycerophosphatase and protein-tyrosine phosphatase 1 (PTPMT1, Q8WUK0); Cardiolipin synthase (CRLS1, Q9UJA2); Glycerol-3-phosphate acyltransferase

## Genes in the diagram
GPAM

## Metabolites
CDP-DG(22:5(4Z,7Z,10Z,13Z,16Z)/16:1(9Z)); Coenzyme A; Cytidine monophosphate; Cytidine triphosphate; Dihydroxyacetone phosphate; Glycerol 3-phosphate; Hydrogen Ion; LysoPA(22:5(4Z,7Z,10Z,13Z,16Z)/0:0); NAD; NADH; Osbondoyl-CoA; PA(22:5(4Z,7Z,10Z,13Z,16Z)/16:1(9Z)); Palmitoleyl-CoA; PG(16:0/16:0); PGP(22:5(4Z,7Z,10Z,13Z,16Z)/16:1(9Z)); Phosphate; Pyrophosphate; Water

## References
PMID 16678169, PMID 21173190, PMID 22409430, PMID 18238778, PMID 16460752, PMID 24549054, PMID 7772607, PMID 14702039, PMID 17974005